68892.124 (emmamglass/ProbioticsAndWomensHealth): Aminobenzoate degradation
Organism: Streptococcus infantis
5 reactions and 9 genes.
The model file names no subsystems; reactions are grouped by the subsystem or pathway that their identifiers have in BiGG, VMH, KEGG or MetaCyc, so a group may be only a fragment of its pathway.
Gene identifiers with a prefix, such as clj:CLJU_c33070, appear to be sequence matches in KEGG and can belong to other species.

1. 4-Nitrophenylphosphatase (rxn27618_c), EC 3.1.3.1, 3.1.3.2, 3.1.3.41
   4-Nitrophenyl phosphate + H2O ⇌ PNP + Phosphate  (cytosol)
   Genes: clj:CLJU_c33070 or brs:S23_45840 or sgw:D7D53_05440

2. Acylamide aminohydrolase (rxn03869_c), EC 3.5.1.4
   Benzamide + H2O → Benzoate + NH3  (cytosol)
   Genes: fbt:D770_25305 or lagg:B0E33_10030 or vei:Veis_0353

3. vanillin:NAD oxidoreductase (rxn03969_c), EC 1.2.1.67
   Vanillin + H2O + NAD ⇌ Vanillate + NADH + 2 H+  (cytosol)
   Genes: phr:C6569_00880

4. Benzoyl phosphate phosphohydrolase (rxn01034_c), EC 3.6.1.7
   Benzoyl phosphate + H2O → Phosphate + H+ + Benzoate  (cytosol)
   Genes: sor:SOR_0257

5. (S)-2-Hydroxy-2-Phenylacetate:Acceptor 2-Oxidoreductase (rxn07479_c), EC 1.1.99.31
   (S)-Mandelate + FMN ⇌ Benzoylformate + FMNH2  (cytosol)
   Genes: bhm:D558_0941